Cardiolipin Biosynthesis CL(i-12:0/i-21:0/i-24:0/i-24:0) (SMP0054293, PW055201)

Organism: Homo sapiens
Category: Disease

Description:
Cardiolipin (CL) is an important component of the inner mitochondrial membrane where it constitutes about 20% of the total lipid composition. It is essential for the optimal function of numerous enzymes that are involved in mitochondrial energy metabolism. (Wikipedia) Cardiolipin biosynthesis occurs mainly in the mitochondria, but there also exists an alternative synthesis route for CDP-diacylglycerol that takes place in the endoplasmic reticulum. This second route may supplement this pathway. All membrane-localized enzymes are coloured dark green in the image. First, dihydroxyacetone phosphate (or glycerone phosphate) from glycolysis is used by the cytosolic enzyme glycerol-3-phosphate dehydrogenase [NAD(+)] to synthesize sn-glycerol 3-phosphate. Second, the mitochondrial outer membrane enzyme glycerol-3-phosphate acyltransferase esterifies an acyl-group to the sn-1 position of sn-glycerol 3-phosphate to form 1-acyl-sn-glycerol 3-phosphate (lysophosphatidic acid or LPA). Third, the enzyme 1-acyl-sn-glycerol-3-phosphate acyltransferase converts LPA into phosphatidic acid (PA or 1,2-diacyl-sn-glycerol 3-phosphate) by esterifying an acyl-group to the sn-2 position of the glycerol backbone. PA is then transferred to the inner mitochondrial membrane to continue cardiolipin synthesis. Fourth, magnesium-dependent phosphatidate cytidylyltransferase catalyzes the conversion of PA into CDP-diacylglycerol. Fifth, CDP-diacylglycerol--glycerol-3-phosphate 3-phosphatidyltransferase synthesizes phosphatidylglycerophosphate (PGP). Sixth, phosphatidylglycerophosphatase and protein-tyrosine phosphatase dephosphorylates PGP to form phosphatidylglycerol (PG). Last, cardiolipin synthase catalyzes the synthesis of cardiolipin by transferring a phosphatidyl group from a second CDP-diacylglycerol to PG. It requires a divalent metal cation cofactor. Newly synthesized cardiolipins undergo remodeling, a process carried out by the enzyme tafazzin. A mutated tafazzin gene disrupts this post-synthetic remodeling and causes Barth syndrome (BTHS), an X-linked human disease (PMID: 16973164). BTHS patients seem to lack acyl specificity and consequently, many potential cardiolipin species can exist (PMID: 16226238).

Proteins:
Phosphatidate cytidylyltransferase 2 (CDS2, O95674); Cardiolipin synthase (CRLS1, Q9UJA2); CDP-diacylglycerol--glycerol-3-phosphate 3-phosphatidyltransferase, mitochondrial (PGS1, Q32NB8); Glycerol-3-phosphate acyltransferase 1, mitochondrial (GPAM, Q9HCL2); Glycerol-3-phosphate dehydrogenase [NAD(+)], cytoplasmic (GPD1, P21695); Phosphatidylglycerophosphatase and protein-tyrosine phosphatase 1 (PTPMT1, Q8WUK0); 1-acyl-sn-glycerol-3-phosphate acyltransferase epsilon (AGPAT5, Q9NUQ2)

Metabolites:
CDP-DG(i-12:0/i-21:0); CDP-DG(i-24:0/i-24:0); CL(i-12:0/i-21:0/i-24:0/i-24:0); Coenzyme A; Cytidine monophosphate; Cytidine triphosphate; Dihydroxyacetone phosphate; Glycerol 3-phosphate; Hydrogen Ion; Isododecanoyl-CoA; Isoheneicosanoyl-CoA; LPA(i-12:0/0:0); NAD; NADH; PA(i-12:0/i-21:0); PG(i-12:0/i-21:0); PGP(i-12:0/i-21:0); Phosphate; Pyrophosphate; Water

Reactions and transport:
1. NADH + Dihydroxyacetone phosphate + Hydrogen Ion => NAD + Glycerol 3-phosphate; catalyst: Glycerol-3-phosphate dehydrogenase [NAD(+)], cytoplasmic (GPD1)
2. Isododecanoyl-CoA + Glycerol 3-phosphate => Coenzyme A + LPA(i-12:0/0:0); catalyst: Glycerol-3-phosphate acyltransferase 1, mitochondrial (GPAM)
3. LPA(i-12:0/0:0) + Isoheneicosanoyl-CoA => Coenzyme A + PA(i-12:0/i-21:0); catalyst: 1-acyl-sn-glycerol-3-phosphate acyltransferase epsilon (AGPAT5)
4. Cytidine triphosphate + PA(i-12:0/i-21:0) => CDP-DG(i-12:0/i-21:0) + Pyrophosphate; catalyst: Phosphatidate cytidylyltransferase 2 (CDS2); EC 2.7.7.41
5. CDP-DG(i-12:0/i-21:0) + Glycerol 3-phosphate => Cytidine monophosphate + PGP(i-12:0/i-21:0); catalyst: CDP-diacylglycerol--glycerol-3-phosphate 3-phosphatidyltransferase, mitochondrial (PGS1); EC 2.7.8.5
6. Water + PGP(i-12:0/i-21:0) => Phosphate + PG(i-12:0/i-21:0); catalyst: Phosphatidylglycerophosphatase and protein-tyrosine phosphatase 1 (PTPMT1)
7. CDP-DG(i-24:0/i-24:0) + PG(i-12:0/i-21:0) => Cytidine monophosphate + CL(i-12:0/i-21:0/i-24:0/i-24:0); catalyst: Cardiolipin synthase (CRLS1)

Linked pathways:
Glycolysis via Dihydroxyacetone phosphate

References:
PMID 16678169, PMID 21173190, PMID 22409430, PMID 18238778, PMID 16460752, PMID 24549054, PMID 7772607, PMID 14702039, PMID 17974005